Transport in an organism or community that the file does not name (part 18 of 47)
Subsystem of consensus_com (YunliEricHsieh/IMIC), a genome-scale metabolic model of an organism or community that the file does not name. It holds 9948 reactions and 4651 genes.
The model file names no subsystems; reactions are grouped by the subsystem or pathway that their identifiers have in BiGG, VMH, KEGG or MetaCyc, so a group may be only a fragment of its pathway.

3592. MNXR188163_c3_r
   MNXM1 [cytosol_3] + MNXM1103400 [cytosol_3] => H+ [extracellular space] + Guanosine-e0 [extracellular space]
   Genes: HLX45_11470 or HLX45_12830

3593. MNXR188163_c14
   H+ [extracellular space] + Guanosine-e0 [extracellular space] => MNXM1 [cytosol_14] + MNXM1103400 [cytosol_14]
   Genes: HLV39_RS07010

3594. MNXR188163_c14_r
   MNXM1 [cytosol_14] + MNXM1103400 [cytosol_14] => H+ [extracellular space] + Guanosine-e0 [extracellular space]
   Genes: HLV39_RS07010

3595. MNXR188163_c4
   H+ [extracellular space] + Guanosine-e0 [extracellular space] => MNXM1 [cytosol_4] + MNXM1103400 [cytosol_4]
   Genes: HLX46_RS04750

3596. MNXR188163_c4_r
   MNXM1 [cytosol_4] + MNXM1103400 [cytosol_4] => H+ [extracellular space] + Guanosine-e0 [extracellular space]
   Genes: HLX46_RS04750

3597. MNXR188163_c11
   H+ [extracellular space] + Guanosine-e0 [extracellular space] => MNXM1 [cytosol_11] + MNXM1103400 [cytosol_11]
   Genes: HRD57_00790

3598. MNXR188163_c11_r
   MNXM1 [cytosol_11] + MNXM1103400 [cytosol_11] => H+ [extracellular space] + Guanosine-e0 [extracellular space]
   Genes: HRD57_00790

3599. MNXR188163_c3
   H+ [extracellular space] + Guanosine-e0 [extracellular space] => MNXM1 [cytosol_3] + MNXM1103400 [cytosol_3]
   Genes: HLX45_11470 or HLX45_12830

3600. MNXR96746_c3_r
   3 MNXM1 [cytosol_3] + MNXM1107753 [cytosol_3] => 3 H+ [extracellular space] + Citrate [extracellular space]
   Genes: HLX45_14905

3601. transport of citrate [extraorganism-cytosol](secondary symport)
   H+ [extracellular space] + Citrate [extracellular space] => MNXM1 [cytosol_12] + MNXM1107753 [cytosol_12]
   Genes: HLV32_RS00090 or HLV32_RS07390 or HLV32_RS09855

3602. MNXR146138_c12_r
   MNXM1 [cytosol_12] + MNXM114 [cytosol_12] => H+ [extracellular space] + L-Proline [extracellular space]
   Genes: HLV32_RS08580

3603. MNXR103210_e9
   L-Proline [extracellular space] + H2O [cytosol_9] + MNXM3 [cytosol_9] => MNXM1 [cytosol_9] + MNXM114 [cytosol_9] + MNXM9 [cytosol_9] + MNXM40333 [cytosol_9]
   Genes: HLX52_06990

3604. MNXR146138_e9
   H+ [extracellular space] + L-Proline [extracellular space] => MNXM1 [cytosol_9] + MNXM114 [cytosol_9]
   Genes: HLX52_06990

3605. MNXR103197_e9
   L-Proline [extracellular space] + Sodium [extracellular space] => MNXM114 [cytosol_9] + MNXM27 [cytosol_9]
   Genes: HLX52_14010

3606. MNXR103210_e6
   L-Proline [extracellular space] + MNXM3 [cytosol_6] + H2O [cytosol_6] => MNXM1 [cytosol_6] + MNXM40333 [cytosol_6] + MNXM9 [cytosol_6] + MNXM114 [cytosol_6]
   Genes: HLX48_RS02595 or HLX48_RS05260 or HLX48_RS06195 or (HLX48_RS08115 and HLX48_RS08110) or (HLX48_RS08115 and HLX48_RS08110 and HLX48_RS08120)

3607. MNXR146138_e6
   H+ [extracellular space] + L-Proline [extracellular space] => MNXM1 [cytosol_6] + MNXM114 [cytosol_6]
   Genes: HLX48_RS12235 or HLX48_RS13855

3608. MNXR103197_e6
   L-Proline [extracellular space] + Sodium [extracellular space] => MNXM27 [cytosol_6] + MNXM114 [cytosol_6]
   Genes: HLX48_RS04715 or HLX48_RS12235 or HLX48_RS15060

3609. MNXR103210_e5
   L-Proline [extracellular space] + MNXM3 [cytosol_5] + H2O [cytosol_5] => MNXM1 [cytosol_5] + MNXM9 [cytosol_5] + MNXM40333 [cytosol_5] + MNXM114 [cytosol_5]
   Genes: HLX47_RS04110 or HLX47_RS12055 or (HLX47_RS00645 and HLX47_RS00650) or (HLX47_RS06905 and HLX47_RS06900)

3610. MNXR146139_c5
   MNXM114 [cytosol_5] => L-Proline [extracellular space]
   Genes: HLX47_RS05630 and HLX47_RS02120

3611. MNXR146138_e5
   H+ [extracellular space] + L-Proline [extracellular space] => MNXM1 [cytosol_5] + MNXM114 [cytosol_5]
   Genes: HLX47_RS05630

3612. MNXR103197_e5
   L-Proline [extracellular space] + Sodium [extracellular space] => MNXM27 [cytosol_5] + MNXM114 [cytosol_5]
   Genes: HLX47_RS09560 or HLX47_RS11625

3613. MNXR103210_e8
   L-Proline [extracellular space] + H2O [cytosol_8] + MNXM3 [cytosol_8] => MNXM1 [cytosol_8] + MNXM114 [cytosol_8] + MNXM9 [cytosol_8] + MNXM40333 [cytosol_8]
   Genes: HLX50_16305 or (HLX50_21330 and HLX50_21335)

3614. MNXR146138_e8
   H+ [extracellular space] + L-Proline [extracellular space] => MNXM1 [cytosol_8] + MNXM114 [cytosol_8]
   Genes: HLX50_10070

3615. MNXR103197_e8
   L-Proline [extracellular space] + Sodium [extracellular space] => MNXM114 [cytosol_8] + MNXM27 [cytosol_8]
   Genes: HLX50_10070

3616. MNXR103210_e12
   L-Proline [extracellular space] + H2O [cytosol_12] + MNXM3 [cytosol_12] => MNXM1 [cytosol_12] + MNXM40333 [cytosol_12] + MNXM9 [cytosol_12] + MNXM114 [cytosol_12]
   Genes: HLV32_RS01310 or HLV32_RS06760 or HLV32_RS07300 or (HLV32_RS07580 and HLV32_RS07355) or (HLV32_RS11000 and HLV32_RS10995)

3617. MNXR103197_c12_r
   MNXM114 [cytosol_12] + MNXM27 [cytosol_12] => L-Proline [extracellular space] + Sodium [extracellular space]
   Genes: HLV32_RS08580

3618. MNXR103197_c12
   L-Proline [extracellular space] + Sodium [extracellular space] => MNXM114 [cytosol_12] + MNXM27 [cytosol_12]
   Genes: HLV32_RS08580

3619. rxn90096_c12
   H+ [extracellular space] + MNXM27 [cytosol_12] + MNXM1107904 [cytosol_12] => Sodium [extracellular space] + MNXM13 [cytosol_12] + MNXM1106156 [cytosol_12]
   Genes: HLV32_RS00110 and HLV32_RS00095 or HLV32_RS01005

3620. MNXR95692_c12_r
   MNXM1105732 [cytosol_12] + MNXM27 [cytosol_12] => L-Alanine [extracellular space] + Sodium [extracellular space]
   Genes: HLV32_RS12255

3621. MNXR151244_c8
   H+ [extracellular space] + L-Alanine [extracellular space] => MNXM1 [cytosol_8] + MNXM1105732 [cytosol_8]
   Genes: HLX50_04960 or HLX50_04980

3622. MNXR95703_e12
   L-Alanine [extracellular space] + H2O [cytosol_12] + MNXM3 [cytosol_12] => MNXM1 [cytosol_12] + MNXM40333 [cytosol_12] + MNXM9 [cytosol_12] + MNXM1105732 [cytosol_12]
   Genes: HLV32_RS01310 or HLV32_RS07300

3623. MNXR146309_c12_r
   MNXM1 [cytosol_12] + MNXM733623 [cytosol_12] => H+ [extracellular space] + L-Rhamnose-e0 [extracellular space]
   Genes: HLV32_RS07250

3624. MNXR146309_c12
   H+ [extracellular space] + L-Rhamnose-e0 [extracellular space] => MNXM1 [cytosol_12] + MNXM733623 [cytosol_12]
   Genes: HLV32_RS07250

3625. MNXR104466_c12_r
   2 MNXM1 [cytosol_12] + MNXM58 [cytosol_12] => 2 H+ [extracellular space] + Sulfate [extracellular space]
   Genes: HLV32_RS10655

3626. MNXR104466_c12
   2 H+ [extracellular space] + Sulfate [extracellular space] => 2 MNXM1 [cytosol_12] + MNXM58 [cytosol_12]
   Genes: HLV32_RS10655

3627. MNXR104622_c12_r
   2 MNXM1 [cytosol_12] + MNXM25 [cytosol_12] => 2 H+ [extracellular space] + Succinate [extracellular space]
   Genes: HLV32_RS02030 or HLV32_RS07390 or HLV32_RS08075 or HLV32_RS09855

3628. MNXR104619_e8
   Succinate [extracellular space] => MNXM25 [cytosol_8]
   Genes: HLX50_21555

3629. MNXR104619_e8_r
   MNXM25 [cytosol_8] => Succinate [extracellular space]
   Genes: HLX50_21555

3630. MNXR104622_c8
   2 H+ [extracellular space] + Succinate [extracellular space] => 2 MNXM1 [cytosol_8] + MNXM25 [cytosol_8]
   Genes: HLX50_07335 or HLX50_19340 or HLX50_21430 or HLX50_21555

3631. MNXR104618_c8
   Succinate [extracellular space] + H2O [cytosol_8] + MNXM3 [cytosol_8] => MNXM1 [cytosol_8] + MNXM9 [cytosol_8] + MNXM40333 [cytosol_8] + MNXM25 [cytosol_8]

3632. MNXR158887_e12
   Succinate [extracellular space] + Sodium [extracellular space] => MNXM25 [cytosol_12] + MNXM27 [cytosol_12]
   Genes: HLV32_RS07390

3633. MNXR104642_e12
   MNXM25 [cytosol_12] + MNXM7948 [extracellular space] => Succinate [extracellular space] + MNXM7948 [cytosol_12]

3634. MNXR104619_e12
   Succinate [extracellular space] => MNXM25 [cytosol_12]

3635. MNXR104623_c12
   H+ [extracellular space] + MNXM25 [cytosol_12] => Succinate [extracellular space] + MNXM1 [cytosol_12]
   Genes: HLV32_RS02030 or HLV32_RS07390 or HLV32_RS08075 or HLV32_RS09855

3636. MNXR146607_c12_r
   MNXM1 [cytosol_12] + MNXM741553 [cytosol_12] => H+ [extracellular space] + L-Tryptophan [extracellular space]

3637. MNXR146607_c5
   H+ [extracellular space] + L-Tryptophan [extracellular space] => MNXM1 [cytosol_5] + MNXM741553 [cytosol_5]
   Genes: HLX47_RS04270 or HLX47_RS03575 or HLX47_RS07955 or HLX47_RS10960

3638. MNXR163107_e8
   L-Tryptophan [extracellular space] + H2O [cytosol_8] + MNXM3 [cytosol_8] => MNXM1 [cytosol_8] + MNXM9 [cytosol_8] + MNXM40333 [cytosol_8] + MNXM741553 [cytosol_8]
   Genes: HLX50_16305

3639. MNXR146607_e8
   H+ [extracellular space] + L-Tryptophan [extracellular space] => MNXM1 [cytosol_8] + MNXM741553 [cytosol_8]
   Genes: HLX50_02965

3640. MNXR163107_e12
   L-Tryptophan [extracellular space] + H2O [cytosol_12] + MNXM3 [cytosol_12] => MNXM1 [cytosol_12] + MNXM40333 [cytosol_12] + MNXM9 [cytosol_12] + MNXM741553 [cytosol_12]
   Genes: HLV32_RS01310 or HLV32_RS07300

3641. MNXR189026_c12_r
   MNXM1 [cytosol_12] + MNXM1103769 [cytosol_12] => H+ [extracellular space] + Xanthosine-e0 [extracellular space]
   Genes: HLV32_RS05130

3642. MNXR189026_c12
   H+ [extracellular space] + Xanthosine-e0 [extracellular space] => MNXM1 [cytosol_12] + MNXM1103769 [cytosol_12]
   Genes: HLV32_RS05130

3643. MNXR96353_c12_r
   MNXM1 [cytosol_12] + MNXM458 [cytosol_12] => H+ [extracellular space] + Butyrate (n-C4:0) [extracellular space]
   Genes: HLV32_RS07090

3644. MNXR96353_e8
   H+ [extracellular space] + Butyrate (n-C4:0) [extracellular space] => MNXM1 [cytosol_8] + MNXM458 [cytosol_8]
   Genes: HLX50_11110 or HLX50_23890

3645. MNXR96354_e8
   Sodium [extracellular space] + Butyrate (n-C4:0) [extracellular space] => MNXM27 [cytosol_8] + MNXM458 [cytosol_8]
   Genes: HLX50_11110

3646. MNXR96353_c12
   H+ [extracellular space] + Butyrate (n-C4:0) [extracellular space] => MNXM1 [cytosol_12] + MNXM458 [cytosol_12]
   Genes: HLV32_RS07090

3647. MNXR104121_c12_r
   MNXM1 [cytosol_12] + MNXM1820 [cytosol_12] => H+ [extracellular space] + MNXM1820 [extracellular space]
   Genes: HLV32_RS00385

3648. MNXR104121_e5
   H+ [extracellular space] + MNXM1820 [extracellular space] => MNXM1 [cytosol_5] + MNXM1820 [cytosol_5]
   Genes: HLX47_RS01265

3649. MNXR104121_c12
   H+ [extracellular space] + MNXM1820 [extracellular space] => MNXM1 [cytosol_12] + MNXM1820 [cytosol_12]
   Genes: HLV32_RS00385

3650. MNXR151452_c12_r
   MNXM1 [cytosol_12] + MNXM1106903 [cytosol_12] => H+ [extracellular space] + L-Fucose-e0 [extracellular space]
   Genes: HLV32_RS07310

3651. MNXR151452_c12
   H+ [extracellular space] + L-Fucose-e0 [extracellular space] => MNXM1 [cytosol_12] + MNXM1106903 [cytosol_12]
   Genes: HLV32_RS07310

3652. MNXR96497_c12_r
   Cadmium [extracellular space] + MNXM1 [cytosol_12] => H+ [extracellular space] + MNXM733186 [cytosol_12]
   Genes: HLV32_RS02200 or HLV32_RS12265

3653. MNXR96497_c12
   H+ [extracellular space] + MNXM733186 [cytosol_12] => Cadmium [extracellular space] + MNXM1 [cytosol_12]
   Genes: HLV32_RS02200 or HLV32_RS12265

3654. MNXR96820_c12_r
   Co2+ [extracellular space] + 2 MNXM1 [cytosol_12] => 2 H+ [extracellular space] + MNXM90960 [cytosol_12]
   Genes: HLV32_RS02200

3655. MNXR96819_e12
   H2O [cytosol_12] + MNXM3 [cytosol_12] + MNXM90960 [cytosol_12] => Co2+ [extracellular space] + MNXM1 [cytosol_12] + MNXM40333 [cytosol_12] + MNXM9 [cytosol_12]
   Genes: HLV32_RS01955 or HLV32_RS05320 or HLV32_RS07210

3656. MNXR135764_c12_r
   Copper [extracellular space] + MNXM1 [cytosol_12] => H+ [extracellular space] + MNXM731166 [cytosol_12]

3657. MNXR96950_e12
   H2O [cytosol_12] + MNXM3 [cytosol_12] + MNXM731166 [cytosol_12] => Copper [extracellular space] + MNXM1 [cytosol_12] + MNXM40333 [cytosol_12] + MNXM9 [cytosol_12]
   Genes: HLV32_RS01955

3658. MNXR100803_c12_r
   MNXM1 [cytosol_12] + MNXM1565 [cytosol_12] => H+ [extracellular space] + L-Idonate-e0 [extracellular space]
   Genes: HLV32_RS07090

3659. MNXR100803_c12
   H+ [extracellular space] + L-Idonate-e0 [extracellular space] => MNXM1 [cytosol_12] + MNXM1565 [cytosol_12]
   Genes: HLV32_RS07090

3660. MNXR101956_c12_r
   Nickel [extracellular space] + 2 MNXM1 [cytosol_12] => 2 H+ [extracellular space] + MNXM731950 [cytosol_12]
   Genes: HLV32_RS02200

3661. MNXR101955_e12
   H2O [cytosol_12] + MNXM3 [cytosol_12] + MNXM731950 [cytosol_12] => Nickel [extracellular space] + MNXM1 [cytosol_12] + MNXM40333 [cytosol_12] + MNXM9 [cytosol_12]
   Genes: HLV32_RS01955

3662. MNXR105278_c12_r
   Zinc [extracellular space] + 2 MNXM1 [cytosol_12] => 2 H+ [extracellular space] + MNXM729215 [cytosol_12]
   Genes: HLV32_RS02200

3663. MNXR105277_e12
   H2O [cytosol_12] + MNXM3 [cytosol_12] + MNXM729215 [cytosol_12] => Zinc [extracellular space] + MNXM1 [cytosol_12] + MNXM40333 [cytosol_12] + MNXM9 [cytosol_12]
   Genes: HLV32_RS01955 or HLV32_RS05320

3664. MNXR104037_c12_r
   MNXM1 [cytosol_12] + MNXM1108051 [cytosol_12] => H+ [extracellular space] + D-Ribose [extracellular space]
   Genes: HLV32_RS06820

3665. D-ribose transport via ABC system
   ATP [c 13] + H2O [c 13] + D-Ribose [extracellular space] => H+ [c 13] + D-Ribose [c 13] + ADP [c 13] + Phosphate [c 13]
   Genes: HLV40_RS04505 and HLV40_RS04645

3666. D ribose transport out via ABC system
   D-Ribose [c 13] + ATP [c 13] + H2O [c 13] => H+ [c 13] + ADP [c 13] + Phosphate [c 13] + D-Ribose [extracellular space]

3667. MNXR146302_e1
   D-Ribose [extracellular space] + H2O [cytosol_1] + MNXM3 [cytosol_1] => MNXM1 [cytosol_1] + MNXM40333 [cytosol_1] + MNXM9 [cytosol_1] + MNXM1108051 [cytosol_1]
   Genes: HLX43_12965 and HLX43_12970 and HLX43_12975 and HLX43_12980

3668. MNXR104035_e1
   H2O [cytosol_1] + MNXM3 [cytosol_1] + MNXM1108051 [cytosol_1] => D-Ribose [extracellular space] + MNXM1 [cytosol_1] + MNXM40333 [cytosol_1] + MNXM9 [cytosol_1]
   Genes: HLX43_13760

3669. MNXR146302_e10
   D-Ribose [extracellular space] + H2O [cytosol_10] + MNXM3 [cytosol_10] => MNXM1 [cytosol_10] + MNXM40333 [cytosol_10] + MNXM9 [cytosol_10] + MNXM1108051 [cytosol_10]
   Genes: HLX51_04955 or HLX51_05470 or HLX51_13735 or HLX51_13740

3670. MNXR104035_e10
   H2O [cytosol_10] + MNXM3 [cytosol_10] + MNXM1108051 [cytosol_10] => D-Ribose [extracellular space] + MNXM1 [cytosol_10] + MNXM40333 [cytosol_10] + MNXM9 [cytosol_10]
   Genes: HLX51_13735

3671. MNXR146302_e7
   D-Ribose [extracellular space] + H2O [cytosol_7] + MNXM3 [cytosol_7] => MNXM1 [cytosol_7] + MNXM9 [cytosol_7] + MNXM40333 [cytosol_7] + MNXM1108051 [cytosol_7]
   Genes: HLX49_RS06270 or HLX49_RS13785 or (HLX49_RS06275 and HLX49_RS07925) or (HLX49_RS14670 and HLX49_RS14665) or (HLX49_RS14675 and HLX49_RS14670 and HLX49_RS14665 and HLX49_RS14660)

3672. MNXR104035_e7
   H2O [cytosol_7] + MNXM3 [cytosol_7] + MNXM1108051 [cytosol_7] => D-Ribose [extracellular space] + MNXM1 [cytosol_7] + MNXM9 [cytosol_7] + MNXM40333 [cytosol_7]
   Genes: HLX49_RS14675 and HLX49_RS14670 and HLX49_RS14665 and HLX49_RS14660

3673. MNXR146302_e2
   D-Ribose [extracellular space] + H2O [cytosol_2] + MNXM3 [cytosol_2] => MNXM1 [cytosol_2] + MNXM40333 [cytosol_2] + MNXM9 [cytosol_2] + MNXM1108051 [cytosol_2]
   Genes: HLX44_RS03055 or HLX44_RS04925 or (HLX44_RS06560 and HLX44_RS11330) or (HLX44_RS09860 and HLX44_RS18630) or (HLX44_RS09945 and HLX44_RS09935 and HLX44_RS09940 and HLX44_RS09950)

3674. MNXR104035_e2
   H2O [cytosol_2] + MNXM3 [cytosol_2] + MNXM1108051 [cytosol_2] => D-Ribose [extracellular space] + MNXM1 [cytosol_2] + MNXM40333 [cytosol_2] + MNXM9 [cytosol_2]
   Genes: HLX44_RS09945 and HLX44_RS09935 and HLX44_RS09940 and HLX44_RS09950

3675. MNXR146302_e6
   D-Ribose [extracellular space] + MNXM3 [cytosol_6] + H2O [cytosol_6] => MNXM1 [cytosol_6] + MNXM40333 [cytosol_6] + MNXM9 [cytosol_6] + MNXM1108051 [cytosol_6]
   Genes: HLX48_RS12370 or (HLX48_RS00240 and HLX48_RS06435) or (HLX48_RS00245 and HLX48_RS06435 and HLX48_RS10755)

3676. MNXR104035_e6
   MNXM3 [cytosol_6] + H2O [cytosol_6] + MNXM1108051 [cytosol_6] => D-Ribose [extracellular space] + MNXM1 [cytosol_6] + MNXM40333 [cytosol_6] + MNXM9 [cytosol_6]
   Genes: HLX48_RS12370

3677. MNXR146302_e5
   D-Ribose [extracellular space] + MNXM3 [cytosol_5] + H2O [cytosol_5] => MNXM1 [cytosol_5] + MNXM9 [cytosol_5] + MNXM40333 [cytosol_5] + MNXM1108051 [cytosol_5]
   Genes: HLX47_RS01965 or (HLX47_RS00660 and HLX47_RS01960) or (HLX47_RS01975 and HLX47_RS01960 and HLX47_RS01970 and HLX47_RS01965)

3678. MNXR104035_e5
   MNXM3 [cytosol_5] + H2O [cytosol_5] + MNXM1108051 [cytosol_5] => D-Ribose [extracellular space] + MNXM1 [cytosol_5] + MNXM9 [cytosol_5] + MNXM40333 [cytosol_5]
   Genes: HLX47_RS01975 and HLX47_RS01960 and HLX47_RS01970 and HLX47_RS01965

3679. MNXR146302_e8
   D-Ribose [extracellular space] + H2O [cytosol_8] + MNXM3 [cytosol_8] => MNXM1 [cytosol_8] + MNXM9 [cytosol_8] + MNXM40333 [cytosol_8] + MNXM1108051 [cytosol_8]
   Genes: HLX50_19845 or HLX50_24020 or (HLX50_00395 and HLX50_24020)

3680. MNXR104036_e8_r
   MNXM1108051 [cytosol_8] => D-Ribose [extracellular space]

3681. MNXR104036_e8
   D-Ribose [extracellular space] => MNXM1108051 [cytosol_8]

3682. MNXR146302_e12
   D-Ribose [extracellular space] + H2O [cytosol_12] + MNXM3 [cytosol_12] => MNXM1 [cytosol_12] + MNXM40333 [cytosol_12] + MNXM9 [cytosol_12] + MNXM1108051 [cytosol_12]
   Genes: HLV32_RS05120 or HLV32_RS05130 or (HLV32_RS02100 and HLV32_RS05130) or (HLV32_RS05120 and HLV32_RS05130)

3683. MNXR104035_e12
   H2O [cytosol_12] + MNXM3 [cytosol_12] + MNXM1108051 [cytosol_12] => D-Ribose [extracellular space] + MNXM1 [cytosol_12] + MNXM40333 [cytosol_12] + MNXM9 [cytosol_12]
   Genes: HLV32_RS06825 or HLV32_RS06820 or (HLV32_RS02100 and HLV32_RS05130)

3684. MNXR104037_c12
   H+ [extracellular space] + D-Ribose [extracellular space] => MNXM1 [cytosol_12] + MNXM1108051 [cytosol_12]
   Genes: HLV32_RS06820

3685. MNXR137081_c12_r
   2 MNXM1 [cytosol_12] + MNXM1747 [cytosol_12] => 2 H+ [extracellular space] + Itaconate-e0 [extracellular space]
   Genes: HLV32_RS08075

3686. MNXR137081_c12
   2 H+ [extracellular space] + Itaconate-e0 [extracellular space] => 2 MNXM1 [cytosol_12] + MNXM1747 [cytosol_12]
   Genes: HLV32_RS08075

3687. MNXR95090_c12_r
   MNXM1 [cytosol_12] + MNXM729972 [cytosol_12] => H+ [extracellular space] + 5-Methylthio-D-ribose-e0 [extracellular space]

3688. MNXR95090_c12
   H+ [extracellular space] + 5-Methylthio-D-ribose-e0 [extracellular space] => MNXM1 [cytosol_12] + MNXM729972 [cytosol_12]

3689. MNXR95429_c12_r
   MNXM1 [cytosol_12] + MNXM26 [cytosol_12] => H+ [extracellular space] + Acetate [extracellular space]

3690. MNXR95429_e8
   H+ [extracellular space] + Acetate [extracellular space] => MNXM1 [cytosol_8] + MNXM26 [cytosol_8]
   Genes: HLX50_11110

3691. export_MNXM26_8
   MNXM26 [cytosol_8] => Acetate [extracellular space]

3692. MNXR152868_e8
   Acetate [extracellular space] + Sodium [extracellular space] => MNXM27 [cytosol_8] + MNXM26 [cytosol_8]
   Genes: HLX50_11110

3693. MNXR95429_c12
   H+ [extracellular space] + Acetate [extracellular space] => MNXM1 [cytosol_12] + MNXM26 [cytosol_12]

3694. MNXR153252_c12_r
   CO-e0 [extracellular space] + MNXM1 [cytosol_12] => H+ [extracellular space] + MNXM726638 [cytosol_12]

3695. MNXR153252_c12
   H+ [extracellular space] + MNXM726638 [cytosol_12] => CO-e0 [extracellular space] + MNXM1 [cytosol_12]

3696. MNXR153275_c12_r
   chromate-e0 [extracellular space] + MNXM1 [cytosol_12] => H+ [extracellular space] + MNXM736618 [cytosol_12]
   Genes: HLV32_RS07035 and HLV32_RS07040

3697. MNXR153275_c12
   H+ [extracellular space] + MNXM736618 [cytosol_12] => chromate-e0 [extracellular space] + MNXM1 [cytosol_12]
   Genes: HLV32_RS07035 and HLV32_RS07040

3698. MNXR95770_c12_r
   MNXM1 [cytosol_12] + MNXM738834 [cytosol_12] => H+ [extracellular space] + Allantoin [extracellular space]
   Genes: HLV32_RS06980

3699. MNXR95770_e9
   H+ [extracellular space] + Allantoin [extracellular space] => MNXM1 [cytosol_9] + MNXM738834 [cytosol_9]
   Genes: HLX52_08395 and HLX52_08400

3700. MNXR95770_e5
   H+ [extracellular space] + Allantoin [extracellular space] => MNXM1 [cytosol_5] + MNXM738834 [cytosol_5]
   Genes: HLX47_RS07655

3701. MNXR95770_c12
   H+ [extracellular space] + Allantoin [extracellular space] => MNXM1 [cytosol_12] + MNXM738834 [cytosol_12]
   Genes: HLV32_RS06980

3702. MNXR138863_c12_r
   MNXM1 [cytosol_12] + MNXM730135 [cytosol_12] => H+ [extracellular space] + Thiamin [extracellular space]
   Genes: HLV32_RS06980

3703. MNXR138863_c8
   H+ [extracellular space] + Thiamin [extracellular space] => MNXM1 [cytosol_8] + MNXM730135 [cytosol_8]
   Genes: HLX50_15330

3704. MNXR104827_e12
   Thiamin [extracellular space] + H2O [cytosol_12] + MNXM3 [cytosol_12] => MNXM1 [cytosol_12] + MNXM40333 [cytosol_12] + MNXM9 [cytosol_12] + MNXM730135 [cytosol_12]
   Genes: HLV32_RS10470

3705. MNXR101490_c12_r
   MNXM1 [cytosol_12] + MNXM738804 [cytosol_12] => H+ [extracellular space] + L-Methionine [extracellular space]

3706. MNXR101490_c8
   H+ [extracellular space] + L-Methionine [extracellular space] => MNXM1 [cytosol_8] + MNXM738804 [cytosol_8]

3707. MNXR101491_e8
   H+ [extracellular space] + MNXM738804 [cytosol_8] => L-Methionine [extracellular space] + MNXM1 [cytosol_8]
   Genes: HLX50_09835

3708. MNXR101489_e12
   L-Methionine [extracellular space] + H2O [cytosol_12] + MNXM3 [cytosol_12] => MNXM1 [cytosol_12] + MNXM40333 [cytosol_12] + MNXM9 [cytosol_12] + MNXM738804 [cytosol_12]
   Genes: HLV32_RS01310 or HLV32_RS03870 or HLV32_RS03845 or HLV32_RS07300 or HLV32_RS08520 or HLV32_RS08500 or (HLV32_RS03870 and HLV32_RS08490) or (HLV32_RS08495 and HLV32_RS08500) or (HLV32_RS08490 and HLV32_RS08495 and HLV32_RS08500)

3709. MNXR100260_c12_r
   MNXM1 [cytosol_12] + MNXM37 [cytosol_12] => H+ [extracellular space] + L-Glutamine [extracellular space]

3710. MNXR100260_c8
   H+ [extracellular space] + L-Glutamine [extracellular space] => MNXM1 [cytosol_8] + MNXM37 [cytosol_8]
   Genes: HLX50_02890 or HLX50_04960

3711. MNXR100262_c8
   H+ [extracellular space] + MNXM37 [cytosol_8] => L-Glutamine [extracellular space] + MNXM1 [cytosol_8]
   Genes: HLX50_02890 or HLX50_04960

3712. MNXR100258_e12
   L-Glutamine [extracellular space] + H2O [cytosol_12] + MNXM3 [cytosol_12] => MNXM1 [cytosol_12] + MNXM40333 [cytosol_12] + MNXM9 [cytosol_12] + MNXM37 [cytosol_12]
   Genes: HLV32_RS01310 or HLV32_RS07300 or HLV32_RS11485 or (HLV32_RS03140 and HLV32_RS03135) or (HLV32_RS08520 and HLV32_RS12285) or (HLV32_RS03040 and HLV32_RS03035 and HLV32_RS03030 and HLV32_RS03025)

3713. MNXR192404_c12_r
   MNXM1 [cytosol_12] + MNXM1107821 [cytosol_12] => H+ [extracellular space] + L-Asparagine [extracellular space]

3714. MNXR192404_c5
   H+ [extracellular space] + L-Asparagine [extracellular space] => MNXM1 [cytosol_5] + MNXM1107821 [cytosol_5]
   Genes: HLX47_RS03575 or HLX47_RS07665 or HLX47_RS10960

3715. MNXR96065_e8
   L-Asparagine [extracellular space] + H2O [cytosol_8] + MNXM3 [cytosol_8] => MNXM1 [cytosol_8] + MNXM9 [cytosol_8] + MNXM40333 [cytosol_8] + MNXM1107821 [cytosol_8]
   Genes: HLX50_16305

3716. MNXR96067_c8
   H+ [extracellular space] + MNXM1107821 [cytosol_8] => L-Asparagine [extracellular space] + MNXM1 [cytosol_8]
   Genes: HLX50_04960

3717. MNXR192404_e8
   H+ [extracellular space] + L-Asparagine [extracellular space] => MNXM1 [cytosol_8] + MNXM1107821 [cytosol_8]

3718. MNXR96057_e8
   L-Asparagine [extracellular space] + Sodium [extracellular space] => MNXM27 [cytosol_8] + MNXM1107821 [cytosol_8]
   Genes: HLX50_03825

3719. MNXR96065_e12
   L-Asparagine [extracellular space] + H2O [cytosol_12] + MNXM3 [cytosol_12] => MNXM1 [cytosol_12] + MNXM40333 [cytosol_12] + MNXM9 [cytosol_12] + MNXM1107821 [cytosol_12]
   Genes: HLV32_RS01310 or HLV32_RS07300

3720. MNXR101267_c12_r
   L-Lysine [extracellular space] + MNXM1 [cytosol_12] => H+ [extracellular space] + MNXM1106164 [cytosol_12]

3721. MNXR101267_c12
   H+ [extracellular space] + MNXM1106164 [cytosol_12] => L-Lysine [extracellular space] + MNXM1 [cytosol_12]

3722. MNXR101265_e12
   L-Lysine [extracellular space] + H2O [cytosol_12] + MNXM3 [cytosol_12] => MNXM1 [cytosol_12] + MNXM40333 [cytosol_12] + MNXM9 [cytosol_12] + MNXM1106164 [cytosol_12]
   Genes: HLV32_RS01310 or HLV32_RS07300

3723. MNXR188333_e12_r
   MNXM1106164 [cytosol_12] => L-Lysine [extracellular space]
   Genes: HLV32_RS08335

3724. MNXR188333_e12
   L-Lysine [extracellular space] => MNXM1106164 [cytosol_12]
   Genes: HLV32_RS08335

3725. MNXR101265_e14
   L-Lysine [extracellular space] + H2O [cytosol_14] + MNXM3 [cytosol_14] => MNXM1 [cytosol_14] + MNXM9 [cytosol_14] + MNXM40333 [cytosol_14] + MNXM1106164 [cytosol_14]
   Genes: HLV39_RS03825 or HLV39_RS06110

3726. MNXR101267_e14
   H+ [extracellular space] + MNXM1106164 [cytosol_14] => L-Lysine [extracellular space] + MNXM1 [cytosol_14]
   Genes: HLV39_RS01430 or HLV39_RS12680 or HLV39_RS13980

3727. MNXR101266_c14
   H+ [extracellular space] + L-Lysine [extracellular space] => MNXM1 [cytosol_14] + MNXM1106164 [cytosol_14]
   Genes: HLV39_RS12730

3728. MNXR101266_c14_r
   MNXM1 [cytosol_14] + MNXM1106164 [cytosol_14] => H+ [extracellular space] + L-Lysine [extracellular space]
   Genes: HLV39_RS12730

3729. MNXR101265_e4
   L-Lysine [extracellular space] + H2O [cytosol_4] + MNXM3 [cytosol_4] => MNXM1 [cytosol_4] + MNXM9 [cytosol_4] + MNXM40333 [cytosol_4] + MNXM1106164 [cytosol_4]
   Genes: HLX46_RS10875 or HLX46_RS10880

3730. MNXR101267_e4
   H+ [extracellular space] + MNXM1106164 [cytosol_4] => L-Lysine [extracellular space] + MNXM1 [cytosol_4]
   Genes: HLX46_RS07120 or HLX46_RS14290

3731. MNXR101266_e4
   H+ [extracellular space] + L-Lysine [extracellular space] => MNXM1 [cytosol_4] + MNXM1106164 [cytosol_4]
   Genes: HLX46_RS08350

3732. MNXR188333_e4_r
   MNXM1106164 [cytosol_4] => L-Lysine [extracellular space]
   Genes: HLX46_RS08350

3733. MNXR188333_e4
   L-Lysine [extracellular space] => MNXM1106164 [cytosol_4]
   Genes: HLX46_RS08350

3734. MNXR101265_e11
   L-Lysine [extracellular space] + H2O [cytosol_11] + MNXM3 [cytosol_11] => MNXM1 [cytosol_11] + MNXM40333 [cytosol_11] + MNXM9 [cytosol_11] + MNXM1106164 [cytosol_11]
   Genes: HRD57_01655 or HRD57_01660 or HRD57_01745 or HRD57_05315

3735. MNXR101267_c11
   H+ [extracellular space] + MNXM1106164 [cytosol_11] => L-Lysine [extracellular space] + MNXM1 [cytosol_11]

3736. MNXR101267_c11_r
   L-Lysine [extracellular space] + MNXM1 [cytosol_11] => H+ [extracellular space] + MNXM1106164 [cytosol_11]

3737. MNXR101265_e3
   L-Lysine [extracellular space] + H2O [cytosol_3] + MNXM3 [cytosol_3] => MNXM1 [cytosol_3] + MNXM9 [cytosol_3] + MNXM40333 [cytosol_3] + MNXM1106164 [cytosol_3]
   Genes: HLX45_07125 or HLX45_09415 or HLX45_13215

3738. MNXR101267_c3
   H+ [extracellular space] + MNXM1106164 [cytosol_3] => L-Lysine [extracellular space] + MNXM1 [cytosol_3]
   Genes: HLX45_06190

3739. MNXR101266_c3
   H+ [extracellular space] + L-Lysine [extracellular space] => MNXM1 [cytosol_3] + MNXM1106164 [cytosol_3]
   Genes: HLX45_06190

3740. MNXR101266_c3_r
   MNXM1 [cytosol_3] + MNXM1106164 [cytosol_3] => H+ [extracellular space] + L-Lysine [extracellular space]
   Genes: HLX45_06190

3741. MNXR105003_c3_r
   MNXM1 [cytosol_3] + MNXM76 [cytosol_3] => H+ [extracellular space] + L-Tyrosine [extracellular space]
   Genes: HLX45_00505 or HLX45_06190

3742. MNXR105003_c12
   H+ [extracellular space] + L-Tyrosine [extracellular space] => MNXM1 [cytosol_12] + MNXM76 [cytosol_12]

3743. MNXR103340_c12_r
   MNXM1 [cytosol_12] + MNXM118 [cytosol_12] => H+ [extracellular space] + Putrescine [extracellular space]

3744. MNXR103340_c8
   H+ [extracellular space] + Putrescine [extracellular space] => MNXM1 [cytosol_8] + MNXM118 [cytosol_8]

3745. MNXR103336_e12
   Putrescine [extracellular space] + MNXM741175 [cytosol_12] => Ornithine [extracellular space] + MNXM118 [cytosol_12]
   Genes: HLV32_RS07470

3746. MNXR103336_e12_r
   Ornithine [extracellular space] + MNXM118 [cytosol_12] => Putrescine [extracellular space] + MNXM741175 [cytosol_12]
   Genes: HLV32_RS07470

3747. MNXR103338_e12
   Putrescine [extracellular space] + H2O [cytosol_12] + MNXM3 [cytosol_12] => MNXM1 [cytosol_12] + MNXM40333 [cytosol_12] + MNXM9 [cytosol_12] + MNXM118 [cytosol_12]
   Genes: HLV32_RS04710 or HLV32_RS09565

3748. MNXR103053_c12_r
   MNXM1 [cytosol_12] + MNXM734864 [cytosol_12] => H+ [extracellular space] + (R)-Pantothenate [extracellular space]

3749. MNXR103053_c8
   H+ [extracellular space] + (R)-Pantothenate [extracellular space] => MNXM1 [cytosol_8] + MNXM734864 [cytosol_8]

3750. MNXR103051_e12
   (R)-Pantothenate [extracellular space] => MNXM734864 [cytosol_12]

3751. MNXR103051_e12_r
   MNXM734864 [cytosol_12] => (R)-Pantothenate [extracellular space]

3752. MNXR103053_c12
   H+ [extracellular space] + (R)-Pantothenate [extracellular space] => MNXM1 [cytosol_12] + MNXM734864 [cytosol_12]

3753. MNXR99612_c12_r
   MNXM1 [cytosol_12] + MNXM617 [cytosol_12] => H+ [extracellular space] + Folate [extracellular space]

3754. MNXR146809_e12
   Folate [extracellular space] => MNXM617 [cytosol_12]
   Genes: HLV32_RS04895 and HLV32_RS04905 and HLV32_RS04900

3755. rxn90019_c12
   Folate [extracellular space] + H2O [cytosol_12] + MNXM3 [cytosol_12] => MNXM1 [cytosol_12] + MNXM40333 [cytosol_12] + MNXM9 [cytosol_12] + MNXM617 [cytosol_12]
   Genes: HLV32_RS04905 or HLV32_RS04900

3756. export_MNXM1_12
   MNXM1 [cytosol_12] => H+ [extracellular space]

3757. MNXR153059_c12
   4 H+ [extracellular space] + MNXM40333 [cytosol_12] + MNXM9 [cytosol_12] => H2O [cytosol_12] + 3 MNXM1 [cytosol_12] + MNXM3 [cytosol_12]
   Genes: HLV32_RS01280 or HLV32_RS01430 or HLV32_RS06560 or HLV32_RS11815 and HLV32_RS05280 and HLV32_RS05270 or HLV32_RS05295 or HLV32_RS07880 and HLV32_RS05265 or HLV32_RS07870

3758. MNXR94693_e12
   1,4-alpha-D-glucan [extracellular space] + H2O [cytosol_12] + MNXM3 [cytosol_12] => MNXM1 [cytosol_12] + MNXM40333 [cytosol_12] + MNXM733515 [cytosol_12] + MNXM9 [cytosol_12]

3759. MNXR95424_e12
   R Acetoin [extracellular space] + H2O [cytosol_12] + MNXM3 [cytosol_12] => MNXM1 [cytosol_12] + MNXM40333 [cytosol_12] + MNXM9 [cytosol_12] + MNXM664 [cytosol_12]
   Genes: HLV32_RS05195 or (HLV32_RS03870 and HLV32_RS07770 and HLV32_RS12195)

3760. MNXR95425_e12
   H2O [cytosol_12] + MNXM3 [cytosol_12] + MNXM664 [cytosol_12] => R Acetoin [extracellular space] + MNXM1 [cytosol_12] + MNXM40333 [cytosol_12] + MNXM9 [cytosol_12]
   Genes: HLV32_RS03870 and HLV32_RS07770 and HLV32_RS12195

3761. MNXR95424_e14
   R Acetoin [extracellular space] + H2O [cytosol_14] + MNXM3 [cytosol_14] => MNXM1 [cytosol_14] + MNXM9 [cytosol_14] + MNXM40333 [cytosol_14] + MNXM664 [cytosol_14]
   Genes: HLV39_RS04655 or (HLV39_RS04655 and HLV39_RS08120)

3762. MNXR136467_c14
   6 MNXM1 [cytosol_14] + 0.5 MNXM735438 [cytosol_14] + MNXM11247 [cytosol_14] => 4 H+ [extracellular space] + H2O [cytosol_14] + MNXM11246 [cytosol_14]

3763. MNXR137921_c14
   MNXM191 [cytosol_14] + 2 MNXM11246 [cytosol_14] => 2 H+ [extracellular space] + MNXM232 [cytosol_14] + 2 MNXM11247 [cytosol_14]

3764. MNXR137933_c14
   3 H+ [extracellular space] + MNXM732398 [cytosol_14] + MNXM11247 [cytosol_14] => H2O [cytosol_14] + MNXM107 [cytosol_14] + MNXM11246 [cytosol_14]
   Genes: HLV39_RS05955 or HLV39_RS05960 or HLV39_RS05965 or HLV39_RS02545 or HLV39_RS05950

3765. MNXR136581_c14
   MNXM1 [cytosol_14] + MNXM11 [cytosol_14] => H+ [extracellular space] + Diphosphate [extracellular space]
   Genes: HLV39_RS01150

3766. MNXR151674_c14
   6 MNXM1 [cytosol_14] + 0.5 MNXM735438 [cytosol_14] + 2 MNXM731962 [cytosol_14] => 4 H+ [extracellular space] + H2O [cytosol_14] + 2 MNXM731953 [cytosol_14]
   Genes: HLV39_RS11250 and HLV39_RS11240 and HLV39_RS11255

3767. MNXR142538_c14
   MNXM191 [cytosol_14] + 2 MNXM731953 [cytosol_14] => 2 H+ [extracellular space] + MNXM232 [cytosol_14] + 2 MNXM731962 [cytosol_14]
   Genes: HLV39_RS12915 or HLV39_RS12925 and HLV39_RS12920

3768. rxn90095_c14
   2 H+ [extracellular space] + 2 MNXM731962 [cytosol_14] + MNXM738430 [cytosol_14] => H2O [cytosol_14] + 2 MNXM731953 [cytosol_14] + MNXM739756 [cytosol_14]
   Genes: HLV39_RS05990

3769. MNXR183302_c14
   H2O [cytosol_14] + 4 MNXM731953 [cytosol_14] + MNXM730229 [cytosol_14] => 5 H+ [extracellular space] + MNXM107 [cytosol_14] + 4 MNXM731962 [cytosol_14]
   Genes: HLV39_RS11395

3770. MNXR145752_c14_r
   MNXM739756 [cytosol_14] => N2-e0 [extracellular space]

3771. Nitrogen exchange, diffusion
   N2-e0 [extracellular space] => N2-c0 [c 13]

3772. Nitrogen exchange, diffusion
   N2-c0 [c 13] => N2-e0 [extracellular space]

3773. MNXR145752_c1
   N2-e0 [extracellular space] => MNXM739756 [cytosol_1]

3774. MNXR145752_c1_r
   MNXM739756 [cytosol_1] => N2-e0 [extracellular space]

3775. MNXR145752_c10
   N2-e0 [extracellular space] => MNXM739756 [cytosol_10]

3776. MNXR145752_c10_r
   MNXM739756 [cytosol_10] => N2-e0 [extracellular space]

3777. MNXR145752_c7
   N2-e0 [extracellular space] => MNXM739756 [cytosol_7]

3778. MNXR145752_c7_r
   MNXM739756 [cytosol_7] => N2-e0 [extracellular space]

3779. MNXR145752_c2
   N2-e0 [extracellular space] => MNXM739756 [cytosol_2]

3780. MNXR145752_c2_r
   MNXM739756 [cytosol_2] => N2-e0 [extracellular space]

3781. MNXR145752_c9
   N2-e0 [extracellular space] => MNXM739756 [cytosol_9]

3782. MNXR145752_c9_r
   MNXM739756 [cytosol_9] => N2-e0 [extracellular space]

3783. MNXR145752_c6
   N2-e0 [extracellular space] => MNXM739756 [cytosol_6]

3784. MNXR145752_c6_r
   MNXM739756 [cytosol_6] => N2-e0 [extracellular space]

3785. MNXR145752_c5
   N2-e0 [extracellular space] => MNXM739756 [cytosol_5]

3786. MNXR145752_c5_r
   MNXM739756 [cytosol_5] => N2-e0 [extracellular space]

3787. MNXR145752_c8
   N2-e0 [extracellular space] => MNXM739756 [cytosol_8]

3788. MNXR145752_c8_r
   MNXM739756 [cytosol_8] => N2-e0 [extracellular space]

3789. MNXR145752_c12
   N2-e0 [extracellular space] => MNXM739756 [cytosol_12]

3790. MNXR145752_c12_r
   MNXM739756 [cytosol_12] => N2-e0 [extracellular space]

3791. MNXR145752_c14
   N2-e0 [extracellular space] => MNXM739756 [cytosol_14]

3792. MNXR145752_c4
   N2-e0 [extracellular space] => MNXM739756 [cytosol_4]

3793. MNXR145752_c4_r
   MNXM739756 [cytosol_4] => N2-e0 [extracellular space]

3794. MNXR145752_c11
   N2-e0 [extracellular space] => MNXM739756 [cytosol_11]

3795. MNXR145752_c11_r
   MNXM739756 [cytosol_11] => N2-e0 [extracellular space]

3796. MNXR145752_c3
   N2-e0 [extracellular space] => MNXM739756 [cytosol_3]

3797. MNXR145752_c3_r
   MNXM739756 [cytosol_3] => N2-e0 [extracellular space]

3798. MNXR94822_e14_r
   MNXM1 [cytosol_14] + MNXM2074 [cytosol_14] => H+ [extracellular space] + MNXM2074 [extracellular space]

3799. MNXR94822_e11
   H+ [extracellular space] + MNXM2074 [extracellular space] => MNXM1 [cytosol_11] + MNXM2074 [cytosol_11]

3800. MNXR100951_c11
   Potassium [extracellular space] + MNXM1 [cytosol_11] => H+ [extracellular space] + MNXM95 [cytosol_11]
   Genes: HRD57_06860

3801. MNXR101907_c11
   Sodium [extracellular space] + MNXM95 [cytosol_11] => Potassium [extracellular space] + MNXM27 [cytosol_11]
   Genes: HRD57_06860

3802. MNXR101802_e11
   H2O [cytosol_11] + MNXM3 [cytosol_11] + MNXM27 [cytosol_11] => Sodium [extracellular space] + MNXM1 [cytosol_11] + MNXM40333 [cytosol_11] + MNXM9 [cytosol_11]
   Genes: HRD57_02335 or (HRD57_10915 and HRD57_10925 and HRD57_10930 and HRD57_10945 and HRD57_10920 and HRD57_10940)

3803. MNXR101681_c11
   Manganese [extracellular space] + 2 MNXM1 [cytosol_11] => 2 H+ [extracellular space] + MNXM2255 [cytosol_11]
   Genes: HRD57_04775

3804. MNXR101681_c11_r
   2 H+ [extracellular space] + MNXM2255 [cytosol_11] => Manganese [extracellular space] + 2 MNXM1 [cytosol_11]
   Genes: HRD57_04775

3805. MNXR101508_c11
   Magnesium [extracellular space] + 2 MNXM1 [cytosol_11] => 2 H+ [extracellular space] + MNXM653 [cytosol_11]
   Genes: HRD57_01720

3806. MNXR101507_e11
   MNXM653 [cytosol_11] => Magnesium [extracellular space]
   Genes: HRD57_01720 or HRD57_02780 or HRD57_05685 or HRD57_10965

3807. MNXR101505_e2
   Magnesium [extracellular space] + H2O [cytosol_2] + MNXM3 [cytosol_2] => MNXM1 [cytosol_2] + MNXM40333 [cytosol_2] + MNXM9 [cytosol_2] + MNXM653 [cytosol_2]

3808. MNXR101508_c2_r
   2 H+ [extracellular space] + MNXM653 [cytosol_2] => Magnesium [extracellular space] + 2 MNXM1 [cytosol_2]
   Genes: HLX44_RS11390

3809. MNXR101507_e2_r
   Magnesium [extracellular space] => MNXM653 [cytosol_2]
   Genes: HLX44_RS02880 or HLX44_RS13720 or HLX44_RS15905 or HLX44_RS20025

3810. MNXR101507_e9
   Magnesium [extracellular space] => MNXM653 [cytosol_9]
   Genes: HLX52_12800

3811. MNXR101505_e9
   Magnesium [extracellular space] + H2O [cytosol_9] + MNXM3 [cytosol_9] => MNXM1 [cytosol_9] + MNXM9 [cytosol_9] + MNXM40333 [cytosol_9] + MNXM653 [cytosol_9]
   Genes: HLX52_06285

3812. MNXR101507_e6
   Magnesium [extracellular space] => MNXM653 [cytosol_6]
   Genes: HLX48_RS06300 or HLX48_RS06680

3813. MNXR101505_e6
   Magnesium [extracellular space] + MNXM3 [cytosol_6] + H2O [cytosol_6] => MNXM1 [cytosol_6] + MNXM40333 [cytosol_6] + MNXM9 [cytosol_6] + MNXM653 [cytosol_6]
   Genes: HLX48_RS08370

3814. MNXR101505_e5
   Magnesium [extracellular space] + MNXM3 [cytosol_5] + H2O [cytosol_5] => MNXM1 [cytosol_5] + MNXM9 [cytosol_5] + MNXM40333 [cytosol_5] + MNXM653 [cytosol_5]
   Genes: HLX47_RS04645

3815. MNXR101507_e5
   MNXM653 [cytosol_5] => Magnesium [extracellular space]
   Genes: HLX47_RS04450 or HLX47_RS04860 or HLX47_RS04645 or HLX47_RS06805 or HLX47_RS10475

3816. MNXR101507_e5_r
   Magnesium [extracellular space] => MNXM653 [cytosol_5]
   Genes: HLX47_RS04450 or HLX47_RS04860 or HLX47_RS04645 or HLX47_RS06805 or HLX47_RS10475

3817. MNXR101507_e8
   Magnesium [extracellular space] => MNXM653 [cytosol_8]
   Genes: HLX50_07645 or HLX50_23420